One subsystem of 553201.3 (emmamglass/ProbioticsAndWomensHealth), a genome-scale metabolic model of Rothia mucilaginosa ATCC 25296: 10 reactions and 9 genes.
The model file names no subsystems; reactions are grouped by the subsystem or pathway that their identifiers have in BiGG, VMH, KEGG or MetaCyc, so a group may be only a fragment of its pathway.
The model names genes by KEGG entries, such as rmu:RMDY18_02150. These are probably homologs, not this organism's own genes.

1. Phenylalanine Transaminase, EC 2.6.1.1, 2.6.1.5, 2.6.1.57
   L-Glutamate + Phenylpyruvate ⇌ 2-Oxoglutarate + L-Phenylalanine  (cytosol)
   Genes: rmu:RMDY18_02150 or rmu:RMDY18_04250

2. L-Phenylalanine:oxygen 2-oxidoreductase (decarboxylating), EC 1.11.1.21, 1.11.1.7, 1.13.12.9
   O2 + L-Phenylalanine → 2-Phenylacetamide + H2O + CO2  (cytosol)

3. 2-phenylacetamide amidohydrolase, EC 3.5.1.4
   2-Phenylacetamide + H2O + H+ ⇌ PACT + NH3  (cytosol)
   Genes: lagg:B0E33_10030

4. Phenylacetate-Coa Ligase, EC 6.2.1.30
   ATP + CoA + PACT → Phenylacetyl-CoA + PPi + AMP + 2 H+  (cytosol)
   Genes: dwd:DSCW_47150 or dalk:DSCA_28400

5. Phenylacetyl-Coa:Oxygen Oxidoreductase (1,2-Epoxidizing), EC 1.14.13.149
   NADPH + O2 + H+ + Phenylacetyl-CoA → 2-(1,2-Epoxy-1,2-dihydrophenyl)acetyl-CoA + H2O + NADP  (cytosol)
   Genes: kpul:GXN76_04845

6. N-Benzoylglycine amidohydrolase, EC 3.5.1.32
   Hippurate + H2O ⇌ Glycine + Benzoate  (cytosol)
   Genes: vap:Vapar_5224

7. Caffeoyl-CoA O-methyltransferase, EC 2.1.1.104
   Caffeoyl-CoA + S-Adenosyl-L-methionine ⇌ Feruloyl-CoA + S-Adenosyl-homocysteine + H+  (cytosol)
   Genes: kit:CFP65_2063

8. 2,3-Dehydroadipyl-Coa Hydratase, EC 4.2.1.17
   (3S)-3-Hydroxyadipyl-CoA ⇌ 5-Carboxy-2-pentenoyl-CoA + H2O  (cytosol)
   Genes: dex:HWD60_13890

9. 3-Hydroxyadipyl-Coa Dehydrogenase, EC 1.1.1.157, 1.1.1.35
   NAD + (3S)-3-Hydroxyadipyl-CoA ⇌ 3-Oxoadipyl-CoA + NADH + H+  (cytosol)

10. Succinyl-CoA:acetyl-CoA C-acyltransferase, EC 2.3.1.-, 2.3.1.16, 2.3.1.174
   Acetyl-CoA + Succinyl-CoA ⇌ 3-Oxoadipyl-CoA + CoA  (cytosol)

Genes: rmu:RMDY18_02150, rmu:RMDY18_04250, lagg:B0E33_10030, dwd:DSCW_47150, dalk:DSCA_28400, vap:Vapar_5224, kpul:GXN76_04845, kit:CFP65_2063, dex:HWD60_13890

Subsystem: Phenylalanine metabolism